One subsystem of AGORA2 Escherichia coli DEC10A, a genome-scale metabolic model of Escherichia coli DEC10A, version 2.01: 35 reactions and 41 genes.

1. 2-Aryl-2-methylmalonate carboxy-lyase
   2-Aryl-2-methylmalonate + H+ <=> 2-Arylpropionate + CO2  (cytosol)
   Genes: WP_001283499.1 or BD17_RS16160

2. alcophosphamide:NAD+ oxidoreductase
   Aldophosphamide + H+ + NADH <=> Alcophosphamide + NAD+  (cytosol)
   Genes: WP_000737339.1 or BD17_RS02250 or BD17_RS27170 or WP_001345756.1 or BD17_RS09090 or BD17_RS10345 or BD17_RS25030

3. 2-carboxybenzaldehyde dehydrogenase
   H2O + NAD+ + o-Formylbenzoic acid <=> 2 H+ + NADH + Phthalate  (cytosol)
   Genes: WP_001289165.1 or BD17_RS22070 or WP_000799956.1

4. Cyclohexylamine:oxygen oxidoreductase (deaminating)
   Cyclohexylamine + H2O + O2 => Cyclohexanone + Hydrogen peroxide + Ammonium  (cytosol)
   Genes: WP_001094499.1 or BD17_RS17185

5. (1-Hydroxycyclohexan-1-yl)acetyl-CoA cyclohexanone-lyase
   (1-Hydroxycyclohexan-1-yl)acetyl-CoA <=> Acetyl-CoA + Cyclohexanone + H+  (cytosol)
   Genes: WP_001420876.1 or BD17_RS02375

6. cis-3-Chloro-2-propene-1-ol:NAD+ oxidoreductase
   cis-3-Chloro-2-propene-1-ol + NAD+ <=> cis-3-Chloroallyl aldehyde + H+ + NADH  (cytosol)
   Genes: WP_000737339.1 or BD17_RS02250 or BD17_RS27170 or WP_001345756.1 or BD17_RS09090 or BD17_RS25030 or BD17_RS10345

7. Cephalosporin-C acetylhdrolase
   Cephalosporin C + H2O <=> Acetate + Deacetylcephalosporin C + H+  (cytosol)
   Genes: WP_001296987.1

8. Malonyl-CoA:3,4-dichloroaniline N-malonyltransferase
   3,4-Dichloroaniline + Malonyl-CoA <=> N-(3,4-Dichlorophenyl)-malonamate + CoA  (cytosol)
   Genes: WP_000187896.1 or BD17_RS10135

9. Dichloromethane chloride-lyase (chloride-hydrolysing)
   Dichloromethane + H2O <=> 2 Hydrochloric Acid + formaldehyde  (cytosol)
   Genes: BD17_RS20050 or BD17_RS23790 or WP_000281685.1

10. formaldehyde:NAD+ oxidoreductase (mycothiol-formylating)
   formaldehyde + Mycothiol + NAD+ <=> H+ + NADH + S-Formylmycothiol  (cytosol)
   Genes: WP_001289165.1 or BD17_RS22070 or WP_000799956.1

11. 5,6-dihydro-5-fluorouracil amidohydrolase
   5,6-Dihydro-5-fluorouracil + H2O <=> alpha-Fluoro-beta-ureidopropionic acid + H+  (cytosol)
   Genes: BD17_RS26570

12. 5-deoxy-5-fluorocytidine aminohydrolase
   5-Deoxy-5-fluorocytidine + H2O + H+ <=> 5-Deoxy-5-fluorouridine + Ammonium  (cytosol)
   Genes: BD17_RS03265

13. N-Formimino-L-aspartate iminohydrolase
   H2O + N-Formimino-L-aspartate <=> N-Formyl-L-aspartate + Ammonium  (cytosol)
   Genes: BD17_RS28300 or BD17_RS03200

14. ATP:5-fluorodeoxyuridine 5-phosphotransferase
   5-Fluorodeoxyuridine + ATP <=> 5-Fluorodeoxyuridine monophosphate + ADP  (cytosol)
   Genes: WP_001173673.1

15. ATP:5-fluorouridine 5-phosphotransferase
   5-Fluorouridine + ATP <=> 5-Fluorouridine monophosphate + ADP  (cytosol)
   Genes: BD17_RS18510 or WP_000808376.1

16. 5-fluorouridine monophosphate:diphosphate phospho-alpha-D-ribosyl-transferase
   5-Fluorouracil + H+ + 5-Phospho-alpha-D-ribose 1-diphosphate <=> 5-Fluorouridine monophosphate + Diphosphate  (cytosol)
   Genes: BD17_RS15805 or WP_000334220.1

17. ATP:guanidinoethyyl-methyl-phosphate phosphotransferase
   ATP + Guanidinoethyl methyl phosphate <=> ADP + H+ + N-Phosphoguanidinoethyl methyl phosphate  (cytosol)
   Genes: BD17_RS16790

18. 4-Hydroxybenzoylformate carboxy-lyase
   4-Hydroxybenzoylformate + H+ <=> 4-Hydroxybenzaldehyde (iJN746) + CO2  (cytosol)
   Genes: BD17_RS12125

19. Trichloroethanol:NAD+ Oxidoreductase, EC 1.1.1.1
   Chloral Hydrate + H+ + NADH => Trichloroethanol + H2O + NAD+  (cytosol)
   Genes: WP_001345756.1 or BD17_RS25030 or BD17_RS10345 or BD17_RS09090 or WP_000737339.1 or BD17_RS27170 or BD17_RS02250
   KEGG R07105

20. 4-Hydroxymethylsalicylaldehyde: NAD+ Oxidoreductase
   2-Hydroxy-4-hydroxymethyl-benzaldehyde + H2O + NAD+ <=> 4-Hydroxymethylsalicylate + 2 H+ + NADH  (cytosol)
   Genes: WP_001289165.1 or BD17_RS22070 or WP_000799956.1

21. 1-Hydroxy-2-naphthaldehyde: NAD+ Oxidoreductase
   1-Hydroxy-2-naphthaldehyde + H2O + NAD+ <=> 1-Hydroxy-2-naphthoate + 2 H+ + NADH  (cytosol)
   Genes: WP_001289165.1 or BD17_RS22070 or WP_000799956.1

22. 2-hydroxy-6-oxocyclohexane-1-carbonyl-CoA hydrolase (decyclizing)
   6-Oxo-2-hydroxycyclohexane-1-carboxyl-CoA + H2O <=> 3-Hydroxypimelyl-CoA + H+  (cytosol)
   Genes: BD17_RS02390 or BD17_RS14545

23. 4-hydroxy-5-phenyltetrahydro-1,3-oxazin-2-one:NAD+ oxidoreductase
   4-Hydroxy-5-phenyltetrahydro-1,3-oxazin-2-one + NAD+ <=> 5-Phenyl-1,3-oxazinane-2,4-dione + H+ + NADH  (cytosol)
   Genes: WP_000737339.1 or BD17_RS27170 or BD17_RS02250 or WP_001345756.1 or BD17_RS09090 or BD17_RS10345 or BD17_RS25030

24. 3-Isopropylbut-3-enoyl-CoA thioesterase
   3-Isopropylbut-3-enoyl-CoA + H2O <=> 3-Isopropylbut-3-enoic acid + CoA + 2 H+  (cytosol)
   Genes: BD17_RS02390 or BD17_RS14545

25. 2-Ketocyclohexane-1-carboxyl-CoA Hydrolase
   2-Oxocyclohexane-1-carbonyl-CoA + H2O <=> 2 H+ + Pimeloyl-CoA  (cytosol)
   Genes: BD17_RS14545 or BD17_RS02390

26. ATP:5-methyldeoxycytidine-5-phosphate phosphotransferase
   ATP + Deoxy-5-methylcytidylate <=> 5-Methyldeoxycytidine diphosphate + ADP  (cytosol)
   Genes: WP_000224573.1

27. 3-Methylsalicylaldehyde: NAD+ Oxidoreductase
   H2O + 2-Hydroxy-3-methylbenzaldehyde + NAD+ <=> 3-Methylsalicylate + 2 H+ + NADH  (cytosol)
   Genes: WP_000799956.1 or BD17_RS22070 or WP_001289165.1

28. 1-Naphthaldehyde: NAD+ Oxidoreductase
   1-Naphthaldehyde + H2O + NAD+ <=> alpha-Naphthoic acid + 2 H+ + NADH  (cytosol)
   Genes: BD17_RS22070 or WP_001289165.1 or WP_000799956.1

29. 2-Naphthaldehyde: NAD+ Oxidoreductase
   2-Naphthaldehyde + H2O + NAD+ <=> beta-Naphthoic acid + 2 H+ + NADH  (cytosol)
   Genes: BD17_RS22070 or WP_001289165.1 or WP_000799956.1

30. Penicillin hydrolase
   H2O + Penicillin <=> H+ + Penicilloic acid  (cytosol)
   Genes: BD17_RS26570

31. Penicillin G Hydrolase
   H2O + Penicillin G => Benzylpenicilloic acid + H+  (cytosol)
   Genes: BD17_RS26570

32. 2-phenyl-1,3-propanediol monocarbamate:NAD+ oxidoreductase
   2-Phenyl-1,3-propanediol monocarbamate + NAD+ <=> 3-Carbamoyl-2-phenylpropionaldehyde + H+ + NADH  (cytosol)
   Genes: WP_000737339.1 or BD17_RS27170 or BD17_RS02250 or WP_001345756.1 or BD17_RS09090 or BD17_RS10345 or BD17_RS25030

33. trans-3-Chloro-2-propene-1-ol:NAD+ oxidoreductase
   NAD+ + trans-3-Chloro-2-propene-1-ol <=> H+ + NADH + trans-3-Chloroallyl aldehyde  (cytosol)
   Genes: WP_000737339.1 or BD17_RS27170 or BD17_RS02250 or WP_001345756.1 or BD17_RS25030 or BD17_RS10345 or BD17_RS09090

34. 6-thioinosine 5-monophosphate:NAD+ oxidoreductase
   6-Thioinosine 5-monophosphate + H2O + NAD+ <=> 6-Thioxanthine 5-monophosphate + H+ + NADH  (cytosol)
   Genes: WP_001299507.1

35. ATP:viomycin O-phosphotransferase
   ATP + Viomycin <=> ADP + H+ + O-Phosphoviomycin  (cytosol)
   Genes: WP_000002907.1 or WP_000024297.1 or BD17_RS06695 or BD17_RS25690

Subsystem: Xenobiotics metabolism